A KEGG organism pathway
Organism: Helicobacter pylori Rif2 (Prokaryotes > Bacteria > Campylobacterota > Helicobacter)
Projected from a reference pathway through KEGG orthologs, so not all of it need apply to this organism.
Only part of this genome's gene assignments is listed here.

## Reaction sequence 1
1. D-Fructose 6-phosphate + D-Glyceraldehyde 3-phosphate <=> D-Erythrose 4-phosphate + D-Xylulose 5-phosphate (R01067, EC 2.2.1.1). Catalysed by transketolase: C730_05620.
2. D-Erythrose 4-phosphate + D-Fructose 6-phosphate <=> Sedoheptulose 7-phosphate + D-Glyceraldehyde 3-phosphate. Sedoheptulose 7-phosphate + D-Glyceraldehyde 3-phosphate <=> D-Erythrose 4-phosphate + D-Fructose 6-phosphate (R08575, EC 2.2.1.2). Catalysed by transaldolase: C730_07750.
3. Sedoheptulose 7-phosphate + D-Glyceraldehyde 3-phosphate <=> D-Ribose 5-phosphate + D-Xylulose 5-phosphate (R01641, EC 2.2.1.1). Catalysed by transketolase: C730_05620.
4. D-Xylulose 5-phosphate <=> D-Ribulose 5-phosphate. D-Ribulose 5-phosphate <=> D-Xylulose 5-phosphate (R01529, EC 5.1.3.1). Catalysed by ribulose-phosphate 3-epimerase: C730_07165.
5. D-Ribulose 5-phosphate <=> D-Ribose 5-phosphate. D-Ribose 5-phosphate <=> D-Ribulose 5-phosphate (R01056, EC 5.3.1.6). Catalysed by ribose 5-phosphate isomerase B: C730_02965.

## Reaction sequence 2
1. beta-D-Glucose 6-phosphate <=> D-Glucono-1,5-lactone 6-phosphate. beta-D-Glucose 6-phosphate + NADP+ <=> D-Glucono-1,5-lactone 6-phosphate + NADPH + H+ (R02736, EC 1.1.1.363, 1.1.1.49). Catalysed by glucose-6-phosphate 1-dehydrogenase: C730_05680.
2. D-Glucono-1,5-lactone 6-phosphate <=> 6-Phospho-D-gluconate. D-Glucono-1,5-lactone 6-phosphate + H2O <=> 6-Phospho-D-gluconate (R02035, EC 3.1.1.31). Catalysed by 6-phosphogluconolactonase: C730_05685.
3. 6-Phospho-D-gluconate <=> 2-Dehydro-3-deoxy-6-phospho-D-gluconate. 6-Phospho-D-gluconate <=> 2-Dehydro-3-deoxy-6-phospho-D-gluconate + H2O (R02036, EC 4.2.1.12). Catalysed by phosphogluconate dehydratase: C730_05675.
4. 2-Dehydro-3-deoxy-6-phospho-D-gluconate <=> D-Glyceraldehyde 3-phosphate + Pyruvate (R05605, EC 4.1.2.14). Catalysed by 2-dehydro-3-deoxyphosphogluconate aldolase / (4S)-4-hydroxy-2-oxoglutarate aldolase: C730_05670.

## Reaction sequence 3 (genes listed for only part of it)
1. CO2 + D-Ribulose 1,5-bisphosphate <=> 3-Phospho-D-glycerate. Reaction R00024.
2. 3-Phospho-D-glycerate <=> 3-Phospho-D-glyceroyl phosphate. ATP + 3-Phospho-D-glycerate <=> ADP + 3-Phospho-D-glyceroyl phosphate (R01512, EC 2.7.2.3). Catalysed by phosphoglycerate kinase: pgk (C730_06950).
3. 3-Phospho-D-glyceroyl phosphate <=> D-Glyceraldehyde 3-phosphate. D-Glyceraldehyde 3-phosphate + Orthophosphate + NAD+ <=> 3-Phospho-D-glyceroyl phosphate + NADH + H+ (R01061, EC 1.2.1.12). Catalysed by glyceraldehyde 3-phosphate dehydrogenase (phosphorylating): C730_04745, C730_06955.
4. D-Glyceraldehyde 3-phosphate <=> Glycerone phosphate (R01015, EC 5.3.1.1). Catalysed by triosephosphate isomerase (TIM): tpiA (C730_00965).
5. D-Glyceraldehyde 3-phosphate + Glycerone phosphate <=> D-Fructose 1,6-bisphosphate. D-Fructose 1,6-bisphosphate <=> Glycerone phosphate + D-Glyceraldehyde 3-phosphate (R01068, EC 4.1.2.13). Catalysed by fructose-bisphosphate aldolase, class II: C730_00875.
6. D-Fructose 1,6-bisphosphate <=> D-Fructose 6-phosphate. D-Fructose 1,6-bisphosphate + H2O <=> D-Fructose 6-phosphate + Orthophosphate (R00762, EC 3.1.3.11). Catalysed by fructose-1,6-bisphosphatase I: C730_07160.
7. D-Fructose 6-phosphate + D-Glyceraldehyde 3-phosphate <=> D-Erythrose 4-phosphate + D-Xylulose 5-phosphate. Reaction R01067 (C730_05620), as in step 1 of reaction sequence 1.
8. D-Erythrose 4-phosphate + Glycerone phosphate <=> Sedoheptulose 1,7-bisphosphate. Sedoheptulose 1,7-bisphosphate <=> Glycerone phosphate + D-Erythrose 4-phosphate (R01829, EC 4.1.2.13). Catalysed by fructose-bisphosphate aldolase, class II: C730_00875.
9. From the product of step 7: D-Erythrose 4-phosphate + D-Fructose 6-phosphate <=> Sedoheptulose 7-phosphate + D-Glyceraldehyde 3-phosphate. Reaction R08575 (C730_07750), as in step 2 of reaction sequence 1.
10. From the product of step 8: Sedoheptulose 1,7-bisphosphate <=> Sedoheptulose 7-phosphate. Reaction R01845.
11. Sedoheptulose 7-phosphate + D-Glyceraldehyde 3-phosphate <=> D-Ribose 5-phosphate + D-Xylulose 5-phosphate. Reaction R01641 (C730_05620), as in step 3 of reaction sequence 1.
12. D-Ribose 5-phosphate <=> D-Ribulose 5-phosphate. Reaction R01056 (C730_02965), as in step 5 of reaction sequence 1.
13. From the product of step 11: D-Xylulose 5-phosphate <=> D-Ribulose 5-phosphate. Reaction R01529 (C730_07165), as in step 4 of reaction sequence 1.
14. D-Ribulose 5-phosphate <=> D-Ribulose 1,5-bisphosphate. Reaction R01523.

## Reaction sequence 4 (genes listed for only part of it)
1. beta-D-Glucose 6-phosphate <=> D-Glucono-1,5-lactone 6-phosphate. Reaction R02736 (C730_05680), as in step 1 of reaction sequence 2. Alternatively: beta-D-Glucose 6-phosphate + NAD+ <=> D-Glucono-1,5-lactone 6-phosphate + NADH + H+ (R10907, EC 1.1.1.363). Catalysed by glucose-6-phosphate 1-dehydrogenase: C730_05680.
2. D-Glucono-1,5-lactone 6-phosphate <=> 6-Phospho-D-gluconate. Reaction R02035 (C730_05685), as in step 2 of reaction sequence 2.
3. 6-Phospho-D-gluconate <=> D-Ribulose 5-phosphate. Reaction R01528 or R10221.
4. D-Ribulose 5-phosphate <=> D-Xylulose 5-phosphate. Reaction R01529 (C730_07165), as in step 4 of reaction sequence 1.
5. From the product of step 3: D-Ribulose 5-phosphate <=> D-Ribose 5-phosphate. Reaction R01056 (C730_02965), as in step 5 of reaction sequence 1.
6. D-Ribose 5-phosphate + D-Xylulose 5-phosphate <=> Sedoheptulose 7-phosphate + D-Glyceraldehyde 3-phosphate. Reaction R01641 (C730_05620), as in step 3 of reaction sequence 1.
7. Sedoheptulose 7-phosphate + D-Glyceraldehyde 3-phosphate <=> D-Erythrose 4-phosphate + D-Fructose 6-phosphate. Reaction R08575 (C730_07750), as in step 2 of reaction sequence 1.
8. D-Erythrose 4-phosphate + D-Xylulose 5-phosphate <=> D-Fructose 6-phosphate + D-Glyceraldehyde 3-phosphate. Reaction R01067 (C730_05620), as in step 1 of reaction sequence 1.
9. D-Fructose 6-phosphate <=> alpha-D-Glucose 6-phosphate. alpha-D-Glucose 6-phosphate <=> D-Fructose 6-phosphate (R13199, EC 5.3.1.9). Catalysed by glucose-6-phosphate isomerase: pgi (C730_06020).
10. alpha-D-Glucose 6-phosphate <=> beta-D-Glucose 6-phosphate (R02739, EC 5.3.1.9). Catalysed by glucose-6-phosphate isomerase: pgi.

## Reaction sequence 5 (genes listed for only part of it)
1. Acetyl-CoA <=> Pyruvate. 2 Reduced ferredoxin + Acetyl-CoA + CO2 + 2 H+ <=> 2 Oxidized ferredoxin + Pyruvate + CoA (R01196, EC 1.2.7.1, 1.2.7.11). Catalysed by pyruvate ferredoxin oxidoreductase alpha subunit: porA (C730_05725); pyruvate ferredoxin oxidoreductase beta subunit: C730_05730; pyruvate ferredoxin oxidoreductase delta subunit: porD (C730_05720); pyruvate ferredoxin oxidoreductase gamma subunit: C730_05715; 2-oxoglutarate/2-oxoacid ferredoxin oxidoreductase subunit alpha: oorA (C730_03045); 2-oxoglutarate/2-oxoacid ferredoxin oxidoreductase subunit beta: oorB (C730_03050). Alternatively: Pyruvate + CoA + Oxidized flavodoxin <=> Acetyl-CoA + CO2 + Reduced flavodoxin (R10866, EC 1.2.8.1). Catalysed by pyruvate synthase (flavodoxin) subunit A: porA; pyruvate synthase (flavodoxin) subunit B: C730_05730; pyruvate synthase (flavodoxin) subunit C: C730_05715; pyruvate synthase (flavodoxin) subunit D: porD.
2. Pyruvate <=> Phosphoenolpyruvate. ATP + Pyruvate + H2O <=> AMP + Phosphoenolpyruvate + Orthophosphate (R00199, EC 2.7.9.2). Catalysed by pyruvate, water dikinase: C730_00595.
3. Phosphoenolpyruvate <=> Oxaloacetate. Reaction R00345.
4. Oxaloacetate <=> (S)-Malate. Reaction R00342.
5. (S)-Malate <=> Fumarate. (S)-Malate <=> Fumarate + H2O (R01082, EC 4.2.1.2). Catalysed by fumarate hydratase, class II: fumC (C730_06850).
6. Fumarate <=> Succinate. Quinone + Succinate <=> Hydroquinone + Fumarate (R02164, EC 1.3.5.1). Catalysed by succinate dehydrogenase flavoprotein subunit: C730_00955; succinate dehydrogenase iron-sulfur subunit: frdB (C730_00950); succinate dehydrogenase subunit C: C730_00960.
7. Succinate <=> Succinyl-CoA. Reaction R00405.
8. Succinyl-CoA <=> 2-Oxoglutarate. 2 Reduced ferredoxin + Succinyl-CoA + CO2 + 2 H+ <=> 2 Oxidized ferredoxin + 2-Oxoglutarate + CoA (R01197, EC 1.2.7.11, 1.2.7.3). Catalysed by 2-oxoglutarate/2-oxoacid ferredoxin oxidoreductase subunit alpha: oorA; 2-oxoglutarate/2-oxoacid ferredoxin oxidoreductase subunit beta: oorB; 2-oxoglutarate ferredoxin oxidoreductase subunit delta: oorD (C730_03040); 2-oxoglutarate ferredoxin oxidoreductase subunit gamma: oorC (C730_03055).
9. 2-Oxoglutarate <=> Isocitrate. Isocitrate + NADP+ <=> 2-Oxoglutarate + CO2 + NADPH + H+ (R00267, EC 1.1.1.42). Catalysed by isocitrate dehydrogenase: C730_00125.
10. Isocitrate <=> cis-Aconitate. Isocitrate <=> cis-Aconitate + H2O (R01900, EC 4.2.1.3). Catalysed by aconitate hydratase 2 / 2-methylisocitrate dehydratase: C730_04010.
11. cis-Aconitate <=> Citrate. Citrate <=> cis-Aconitate + H2O (R01325, EC 4.2.1.3). Catalysed by aconitate hydratase 2 / 2-methylisocitrate dehydratase: C730_04010.
12. Citrate <=> (3S)-Citryl-CoA. Reaction R01322.
13. (3S)-Citryl-CoA <=> Oxaloacetate + Acetyl-CoA. Reaction R00354.

## Further reactions
* Acetyl-CoA <=> Malonyl-CoA. ATP + Acetyl-CoA + HCO3- <=> ADP + Orthophosphate + Malonyl-CoA (R00742, EC 6.4.1.2). Catalysed by acetyl-CoA carboxylase, biotin carboxylase subunit: C730_01880; acetyl-CoA carboxylase carboxyl transferase subunit alpha: C730_02875; acetyl-CoA carboxylase carboxyl transferase subunit beta: C730_04895; acetyl-CoA carboxylase biotin carboxyl carrier protein: C730_01885.
* Acetoacetyl-CoA <=> Acetyl-CoA. 2 Acetyl-CoA <=> CoA + Acetoacetyl-CoA (R00238, EC 2.3.1.9). Catalysed by acetyl-CoA C-acetyltransferase: C730_03560.
* 2-Hydroxymuconate <=> gamma-Oxalocrotonate (R03966, EC 5.3.2.6). Catalysed by 4-oxalocrotonate tautomerase: C730_04760.
* 2-Hydroxy-5-methyl-cis,cis-muconate <=> 2-Oxo-5-methyl-cis-muconate (R05389, EC 5.3.2.6). Catalysed by 4-oxalocrotonate tautomerase: C730_04760.
* Oxaloacetate + Acetyl-CoA <=> Citrate. Citrate + CoA <=> Acetyl-CoA + H2O + Oxaloacetate (R00351, EC 2.3.3.1). Catalysed by citrate synthase: gltA (C730_00120).
* Isocitrate <=> Oxalosuccinate. Isocitrate + NADP+ <=> Oxalosuccinate + NADPH + H+ (R01899, EC 1.1.1.42). Catalysed by isocitrate dehydrogenase: C730_00125.
* Oxalosuccinate <=> 2-Oxoglutarate. Oxalosuccinate <=> 2-Oxoglutarate + CO2 (R00268, EC 1.1.1.42). Catalysed by isocitrate dehydrogenase: C730_00125.
* 2-Oxoglutarate <=> L-Glutamate. L-Glutamate + NADP+ + H2O <=> 2-Oxoglutarate + Ammonia + NADPH + H+ (R00248, EC 1.4.1.4). Catalysed by glutamate dehydrogenase (NADP+): C730_01930.
* Glycine <=> L-Serine. 5,10-Methylenetetrahydrofolate + Glycine + H2O <=> Tetrahydrofolate + L-Serine (R00945, EC 2.1.2.1). Catalysed by glycine hydroxymethyltransferase: C730_00910.
* 2-Phospho-D-glycerate <=> Phosphoenolpyruvate. 2-Phospho-D-glycerate <=> Phosphoenolpyruvate + H2O (R00658, EC 4.2.1.11). Catalysed by enolase 1/2/3: eno (C730_00770).
* Acetate <=> Acetyl phosphate. ATP + Acetate <=> ADP + Acetyl phosphate (R00315, EC 2.7.2.1). Catalysed by acetate kinase: C730_04645.
* Acetate <=> Acetyl-CoA. ATP + Acetate + CoA <=> AMP + Diphosphate + Acetyl-CoA (R00235, EC 6.2.1.1). Catalysed by acetyl-CoA synthetase: C730_05405.
* 10-Formyltetrahydrofolate <=> 5,10-Methenyltetrahydrofolate. 5,10-Methenyltetrahydrofolate + H2O <=> 10-Formyltetrahydrofolate + H+ (R01655, EC 3.5.4.9). Catalysed by methylenetetrahydrofolate dehydrogenase (NADP+) / methenyltetrahydrofolate cyclohydrolase: C730_02980.
* 5,10-Methenyltetrahydrofolate <=> 5,10-Methylenetetrahydrofolate. 5,10-Methylenetetrahydrofolate + NADP+ <=> 5,10-Methenyltetrahydrofolate + NADPH (R01220, EC 1.5.1.5). Catalysed by methylenetetrahydrofolate dehydrogenase (NADP+) / methenyltetrahydrofolate cyclohydrolase: C730_02980.
* L-Aspartate <=> 4-Phospho-L-aspartate. ATP + L-Aspartate <=> ADP + 4-Phospho-L-aspartate (R00480, EC 2.7.2.4). Catalysed by aspartate kinase: C730_06355.
* 4-Phospho-L-aspartate <=> L-Aspartate 4-semialdehyde. L-Aspartate 4-semialdehyde + Orthophosphate + NADP+ <=> 4-Phospho-L-aspartate + NADPH + H+ (R02291, EC 1.2.1.11). Catalysed by aspartate-semialdehyde dehydrogenase: C730_06160.
* (Z)-But-2-ene-1,2,3-tricarboxylate <=> (2S,3R)-3-Hydroxybutane-1,2,3-tricarboxylate. (2S,3R)-3-Hydroxybutane-1,2,3-tricarboxylate <=> (Z)-But-2-ene-1,2,3-tricarboxylate + H2O (R04425, EC 4.2.1.99). Catalysed by aconitate hydratase 2 / 2-methylisocitrate dehydratase: C730_04010.
* (S)-Malate <=> Oxaloacetate. (S)-Malate + Quinone <=> Oxaloacetate + Hydroquinone (R00361, EC 1.1.5.4). Catalysed by malate dehydrogenase (quinone): C730_00420.
* Glycolate <=> Glyoxylate. Glycolate + Oxygen <=> Glyoxylate + Hydrogen peroxide (R00475, EC 1.1.3.15). Catalysed by glycolate dehydrogenase FAD-linked subunit: C730_02615.
* Glycolate <=> Glyoxylate. Glycolate + Acceptor <=> Glyoxylate + Reduced acceptor (R00476, EC 1.1.99.14). Catalysed by glycolate dehydrogenase FAD-linked subunit: C730_02615.
* L-Glutamate <=> L-Glutamyl-tRNA(Glu). tRNA(Glu) + L-Glutamate + ATP <=> L-Glutamyl-tRNA(Glu) + Diphosphate + AMP (R05578, EC 6.1.1.17). Catalysed by glutamyl-tRNA synthetase: gltX (C730_02440), C730_03330.
* L-Glutamyl-tRNA(Glu) <=> (S)-4-Amino-5-oxopentanoate. L-Glutamyl-tRNA(Glu) + NADPH + H+ <=> (S)-4-Amino-5-oxopentanoate + tRNA(Glu) + NADP+ (R04109, EC 1.2.1.70). Catalysed by glutamyl-tRNA reductase: hemA (C730_01205).
* (S)-4-Amino-5-oxopentanoate <=> 5-Aminolevulinate. 5-Aminolevulinate <=> (S)-4-Amino-5-oxopentanoate (R02272, EC 5.4.3.8). Catalysed by glutamate-1-semialdehyde 2,1-aminomutase: C730_01545.
* 5-Aminolevulinate <=> Porphobilinogen. 2 5-Aminolevulinate <=> Porphobilinogen + 2 H2O (R00036, EC 4.2.1.24). Catalysed by porphobilinogen synthase: C730_00810.
* Porphobilinogen <=> Hydroxymethylbilane. 4 Porphobilinogen + H2O <=> Hydroxymethylbilane + 4 Ammonia (R00084, EC 2.5.1.61). Catalysed by hydroxymethylbilane synthase: hemC (C730_01195).
* Hydroxymethylbilane <=> Uroporphyrinogen III. Hydroxymethylbilane <=> Uroporphyrinogen III + H2O (R03165, EC 4.2.1.75). Catalysed by uroporphyrinogen-III synthase: hemD (C730_06330).
* 3-Phospho-D-glycerate <=> 3-Phosphonooxypyruvate. 3-Phospho-D-glycerate + NAD+ <=> 3-Phosphonooxypyruvate + NADH + H+ (R01513, EC 1.1.1.95). Catalysed by D-3-phosphoglycerate dehydrogenase / 2-oxoglutarate reductase: C730_02015.
* D-Ribose 5-phosphate <=> 5-Phospho-alpha-D-ribose 1-diphosphate. ATP + D-Ribose 5-phosphate <=> AMP + 5-Phospho-alpha-D-ribose 1-diphosphate (R01049, EC 2.7.6.1). Catalysed by ribose-phosphate pyrophosphokinase: C730_03825.
* L-Serine <=> O-Acetyl-L-serine. L-Serine + Acetyl-CoA <=> O-Acetyl-L-serine + CoA (R00586, EC 2.3.1.30). Catalysed by serine O-acetyltransferase: C730_06270.
* Hydrogen sulfide + O-Acetyl-L-serine <=> Acetate + L-Cysteine. O-Acetyl-L-serine + Hydrogen sulfide <=> L-Cysteine + Acetate (R00897, EC 2.5.1.47). Catalysed by cysteine synthase: C730_00525.
* L-Serine <=> 5,10-Methylenetetrahydromethanopterin. L-Serine + 5,6,7,8-Tetrahydromethanopterin <=> 5,10-Methylenetetrahydromethanopterin + Glycine + H2O (R09099, EC 2.1.2.1). Catalysed by glycine hydroxymethyltransferase: C730_00910.
* 2-Phospho-D-glycerate <=> 3-Phospho-D-glycerate (R01518, EC 5.4.2.12). Catalysed by 2,3-bisphosphoglycerate-independent phosphoglycerate mutase: C730_05010.
* alpha-D-Glucose 6-phosphate <=> beta-D-Fructose 6-phosphate (R02740, EC 5.3.1.9). Catalysed by glucose-6-phosphate isomerase: pgi.
* 4-Hydroxybenzoate <=> Phenol. 4-Hydroxybenzoate <=> Phenol + CO2 (R01238, EC 4.1.1.61). Catalysed by flavin prenyltransferase: C730_07645.
* L-Aspartate 4-semialdehyde <=> (2S,4S)-4-Hydroxy-2,3,4,5-tetrahydrodipicolinate. L-Aspartate 4-semialdehyde + Pyruvate <=> (2S,4S)-4-Hydroxy-2,3,4,5-tetrahydrodipicolinate + H2O (R10147, EC 4.3.3.7). Catalysed by 4-hydroxy-tetrahydrodipicolinate synthase: C730_05245.
* Urea <=> HCO3- + Ammonia. Urea + 2 H2O <=> HCO3- + 2 Ammonia (R13420, EC 3.5.1.5). Catalysed by urease subunit alpha: ureB (C730_00350); urease subunit gamma/beta: C730_00355.
* Ammonia <=> L-Glutamine. ATP + L-Glutamate + Ammonia <=> ADP + Orthophosphate + L-Glutamine (R00253, EC 6.3.1.2). Catalysed by glutamine synthetase: C730_02630.
* Acrylic acid <=> Acrylamide. Acrylic acid + Ammonia <=> Acrylamide + H2O (R05551, EC 3.5.1.4). Catalysed by amidase: amiE (C730_01485).
* D-Glucose 1-phosphate <=> UDP-glucose. UTP + D-Glucose 1-phosphate <=> Diphosphate + UDP-glucose (R00289, EC 2.7.7.9). Catalysed by UTP--glucose-1-phosphate uridylyltransferase: C730_03345.
* O-Phospho-L-serine <=> L-Serine. O-Phospho-L-serine + H2O <=> L-Serine + Orthophosphate (R00582, EC 3.1.3.3). Catalysed by phosphoserine phosphatase: C730_03375.
* Ethanol <=> Acetaldehyde. Ethanol + NADP+ <=> Acetaldehyde + NADPH + H+ (R00746, EC 1.1.1.2). Catalysed by alcohol dehydrogenase (NADP+): C730_05695.
* D-Fructose 1-phosphate <=> Glycerone phosphate. D-Fructose 1-phosphate <=> Glycerone phosphate + D-Glyceraldehyde (R02568, EC 4.1.2.13). Catalysed by fructose-bisphosphate aldolase, class II: C730_00875.
* beta-D-Glucose <=> beta-D-Glucose 6-phosphate. ATP + beta-D-Glucose <=> ADP + beta-D-Glucose 6-phosphate (R01600, EC 2.7.1.2). Catalysed by glucokinase: glk (C730_05690).
* alpha-D-Glucose <=> alpha-D-Glucose 6-phosphate. ATP + alpha-D-Glucose <=> ADP + alpha-D-Glucose 6-phosphate (R01786, EC 2.7.1.2). Catalysed by glucokinase: glk.
* D-Glucose 1-phosphate <=> alpha-D-Glucose 6-phosphate (R00959, EC 5.4.2.2). Catalysed by phosphomannomutase / phosphoglucomutase: C730_06600.
* L-Homoserine <=> O-Phospho-L-homoserine. ATP + L-Homoserine <=> ADP + O-Phospho-L-homoserine (R01771, EC 2.7.1.39). Catalysed by homoserine kinase: C730_05430.
* O-Phospho-L-homoserine <=> L-Threonine. O-Phospho-L-homoserine + H2O <=> L-Threonine + Orthophosphate (R01466, EC 4.2.3.1). Catalysed by threonine synthase: C730_00480.
* L-Homoserine <=> L-Aspartate 4-semialdehyde. L-Homoserine + NAD+ <=> L-Aspartate 4-semialdehyde + NADH + H+ (R01773, EC 1.1.1.3). Catalysed by homoserine dehydrogenase: C730_04220.
* L-Homoserine <=> L-Aspartate 4-semialdehyde. L-Homoserine + NADP+ <=> L-Aspartate 4-semialdehyde + NADPH + H+ (R01775, EC 1.1.1.3). Catalysed by homoserine dehydrogenase: C730_04220.
* Trimethylamine N-oxide <=> Trimethylamine. Trimethylamine + 2 Ferricytochrome c + H2O <=> Trimethylamine N-oxide + 2 Ferrocytochrome c + 2 H+ (R02560, EC 1.7.2.3). Catalysed by trimethylamine-N-oxide reductase (cytochrome c): C730_02070.
* N-Succinyl-LL-2,6-diaminoheptanedioate <=> LL-2,6-Diaminoheptanedioate. N-Succinyl-LL-2,6-diaminoheptanedioate + H2O <=> Succinate + LL-2,6-Diaminoheptanedioate (R02734, EC 3.5.1.18). Catalysed by succinyl-diaminopimelate desuccinylase: C730_01065.
* LL-2,6-Diaminoheptanedioate <=> meso-2,6-Diaminoheptanedioate (R02735, EC 5.1.1.7). Catalysed by diaminopimelate epimerase: dapF (C730_02925).
* meso-2,6-Diaminoheptanedioate <=> L-Lysine. meso-2,6-Diaminoheptanedioate <=> L-Lysine + CO2 (R00451, EC 4.1.1.20). Catalysed by diaminopimelate decarboxylase: C730_01465.
* L-Fuculose 1-phosphate <=> (S)-Lactaldehyde + Glycerone phosphate. L-Fuculose 1-phosphate <=> Glycerone phosphate + (S)-Lactaldehyde (R02262, EC 4.1.2.17). Catalysed by L-fuculose-phosphate aldolase: C730_00550.
* D-Allose 6-phosphate <=> D-Allulose 6-phosphate (R09030, EC 5.3.1.6). Catalysed by ribose 5-phosphate isomerase B: C730_02965.
* 2,3,4,5-Tetrahydrodipicolinate <=> (2S,4S)-4-Hydroxy-2,3,4,5-tetrahydrodipicolinate. 2,3,4,5-Tetrahydrodipicolinate + NAD+ + H2O <=> (2S,4S)-4-Hydroxy-2,3,4,5-tetrahydrodipicolinate + NADH + H+ (R04198, EC 1.17.1.8). Catalysed by 4-hydroxy-tetrahydrodipicolinate reductase: C730_02620.
* 2,3,4,5-Tetrahydrodipicolinate <=> (2S,4S)-4-Hydroxy-2,3,4,5-tetrahydrodipicolinate. 2,3,4,5-Tetrahydrodipicolinate + NADP+ + H2O <=> (2S,4S)-4-Hydroxy-2,3,4,5-tetrahydrodipicolinate + NADPH + H+ (R04199, EC 1.17.1.8). Catalysed by 4-hydroxy-tetrahydrodipicolinate reductase: C730_02620.
* 2,3,4,5-Tetrahydrodipicolinate <=> N-Succinyl-2-L-amino-6-oxoheptanedioate. Succinyl-CoA + 2,3,4,5-Tetrahydrodipicolinate + H2O <=> CoA + N-Succinyl-2-L-amino-6-oxoheptanedioate (R04365, EC 2.3.1.117). Catalysed by 2,3,4,5-tetrahydropyridine-2,6-dicarboxylate N-succinyltransferase: C730_03245.
* 2-Phenylacetamide <=> Phenylacetic acid. 2-Phenylacetamide + H2O <=> Phenylacetic acid + Ammonia (R02540, EC 3.5.1.4). Catalysed by amidase: amiE.
* Benzamide <=> Benzoate. Benzamide + H2O <=> Benzoate + Ammonia (R05590, EC 3.5.1.4). Catalysed by amidase: amiE.
* 2,4-Diamino-6-nitrotoluene <=> 2,4-Diamino-6-hydroxylaminotoluene (R08034, EC 1.2.7.1). Catalysed by pyruvate ferredoxin oxidoreductase alpha subunit: porA; pyruvate ferredoxin oxidoreductase beta subunit: C730_05730; pyruvate ferredoxin oxidoreductase delta subunit: porD; pyruvate ferredoxin oxidoreductase gamma subunit: C730_05715.

This pathway is Microbial metabolism in diverse environments - Helicobacter pylori Rif2.
KEGG pathway hei01120
Class: Pathway map

## Modules complete in this genome
* Pentose phosphate pathway, non-oxidative phase, fructose-6P => ribose-5P (M00007)
* Entner-Doudoroff pathway, glucose-6P => glyceraldehyde-3P + pyruvate (M00008)
